FNEB7-bin-1_model_KBase_model (celawson87/reverseEcology): Glycolysis / Gluconeogenesis
Organism: an organism or community that the file does not name
17 reactions and 22 genes.
The model file names no subsystems; reactions are grouped by the subsystem or pathway that their identifiers have in BiGG, VMH, KEGG or MetaCyc, so a group may be only a fragment of its pathway.

1. ITP oxaloacetate carboxy lyase adding ITP phosphoenolpyruvate forming (rxn00519_c0), EC 4.1.1.32
   Oxaloacetate + ITP <=> CO2 + Phosphoenolpyruvate + IDP  (cytosol_0)
   Genes: FNEB7-bin-1.genome.CDS.1922

2. ATP pyruvate 2 O phosphotransferase (rxn00148_c0), EC 2.7.1.40
   ATP + Pyruvate <=> ADP + Phosphoenolpyruvate + H+  (cytosol_0)
   Genes: FNEB7-bin-1.genome.CDS.2419

3. 2 phospho D glycerate hydro lyase phosphoenolpyruvate forming (rxn00459_c0), EC 4.2.1.11
   2-Phospho-D-glycerate <=> H2O + Phosphoenolpyruvate  (cytosol_0)
   Genes: ((FNEB7-bin-1.genome.CDS.839)) or ((FNEB7-bin-1.genome.CDS.2068))

4. GTP oxaloacetate carboxy lyase adding GTPphosphoenolpyruvate forming (rxn00305_c0), EC 4.1.1.32
   Oxaloacetate + GTP => CO2 + GDP + Phosphoenolpyruvate  (cytosol_0)
   Genes: FNEB7-bin-1.genome.CDS.1922

5. 2-Phospho-D-glycerate 2,3-phosphomutase (rxn01106_c0), EC 5.4.2.1, 5.4.2.11, 5.4.2.12
   2-Phospho-D-glycerate <=> 3-Phosphoglycerate  (cytosol_0)
   Genes: FNEB7-bin-1.genome.CDS.2172

6. ATP:3-phospho-D-glycerate 1-phosphotransferase (rxn01100_c0), EC 2.7.2.3
   ATP + 3-Phosphoglycerate <=> ADP + 1,3-Bisphospho-D-glycerate  (cytosol_0)
   Genes: FNEB7-bin-1.genome.CDS.2438

7. D-Glyceraldehyde-3-phosphate:NAD+ oxidoreductase(phosphorylating) (rxn00781_c0), EC 1.2.1.12, 1.2.1.59
   NAD + Phosphate + Glyceraldehyde3-phosphate <=> NADH + H+ + 1,3-Bisphospho-D-glycerate  (cytosol_0)
   Genes: FNEB7-bin-1.genome.CDS.2437

8. 3 phospho D glycerate 1 2 phosphomutase (rxn01216_c0), EC 5.4.2.1, 5.4.2.4
   H+ + 1,3-Bisphospho-D-glycerate <=> DPG  (cytosol_0)
   Genes: FNEB7-bin-1.genome.CDS.2268

9. D-Glyceraldehyde-3-phosphate:NADP+ oxidoreductase(phosphorylating) (rxn00782_c0), EC 1.2.1.13, 1.2.1.59
   NADPH + H+ + 1,3-Bisphospho-D-glycerate => NADP + Phosphate + Glyceraldehyde3-phosphate  (cytosol_0)
   Genes: FNEB7-bin-1.genome.CDS.2345 or FNEB7-bin-1.genome.CDS.1550

10. D glyceraldehyde 3 phosphate aldose ketose isomerase (rxn00747_c0), EC 5.3.1.1
   Glyceraldehyde3-phosphate <=> Glycerone-phosphate  (cytosol_0)
   Genes: FNEB7-bin-1.genome.CDS.2439

11. Ethanol:NAD+ oxidoreductase (rxn00543_c0), EC 1.1.1.1, 1.1.1.71
   NAD + Ethanol <=> NADH + H+ + Acetaldehyde  (cytosol_0)
   Genes: ((FNEB7-bin-1.genome.CDS.1937 or FNEB7-bin-1.genome.CDS.2520)) or ((FNEB7-bin-1.genome.CDS.2520 or FNEB7-bin-1.genome.CDS.1937))

12. Acetaldehyde:NAD+ oxidoreductase (rxn00506_c0), EC 1.2.1.3, 1.2.1.5
   H2O + NAD + Acetaldehyde => NADH + Acetate + 2 H+  (cytosol_0)
   Genes: FNEB7-bin-1.genome.CDS.2635 or FNEB7-bin-1.genome.CDS.2495 or FNEB7-bin-1.genome.CDS.1604 or FNEB7-bin-1.genome.CDS.2496

13. Acetate:CoA ligase (AMP-forming) (rxn00175_c0), EC 6.2.1.1
   ATP + CoA + Acetate <=> PPi + AMP + Acetyl-CoA + H+  (cytosol_0)
   Genes: FNEB7-bin-1.genome.CDS.2104

14. alpha-D-Glucose 6-phosphate ketol-isomerase (rxn01977_c0), EC 5.1.3.15, 5.3.1.9
   D-glucose-6-phosphate <=> beta-D-Glucose 6-phosphate  (cytosol_0)
   Genes: FNEB7-bin-1.genome.CDS.2442

15. beta-D-Glucose 6-phosphate ketol-isomerase (rxn02380_c0), EC 5.3.1.9
   beta-D-Glucose 6-phosphate <=> D-fructose-6-phosphate  (cytosol_0)
   Genes: FNEB7-bin-1.genome.CDS.2442

16. 2-(alpha-Hydroxyethyl)thiamine diphosphate:lipoamide (rxn02342_c0), EC 1.2.4.1
   Lipoamide + 2-Hydroxyethyl-ThPP <=> TPP + S-Acetyldihydrolipoamide  (cytosol_0)
   Genes: FNEB7-bin-1.genome.CDS.1598

17. pyruvate thiamin diphosphate acetaldehydetransferase decarboxylating (rxn00011_c0), EC 1.2.4.1, 2.2.1.6, 4.1.1.1
   Pyruvate + TPP + H+ => CO2 + 2-Hydroxyethyl-ThPP  (cytosol_0)
   Genes: ((FNEB7-bin-1.genome.CDS.1671) and (FNEB7-bin-1.genome.CDS.1672)) or ((FNEB7-bin-1.genome.CDS.1598))